A KEGG organism pathway
Organism: Delftia sp. UGAL515B_04 (Prokaryotes > Bacteria > Betaproteobacteria > Delftia)
The steps and any description are KEGG's general ones. This genome's genes are matched to them by orthology.
Only part of this genome's gene assignments is listed here.

Genes
- pnp (OK021_13485): polyribonucleotide nucleotidyltransferase [K00962; EC 2.7.7.8]
- rho (OK021_15080): transcription termination factor Rho [K03628]
- dnaK (OK021_13250): molecular chaperone DnaK [K04043]
- groL (OK021_10875): chaperonin GroEL [K04077; EC 5.6.1.7]

This pathway is RNA degradation - Delftia sp. UGAL515B_04.
KEGG pathway delu03018
Class: Genetic Information Processing > Folding, sorting and degradation
